One subsystem of AGORA2 Enterococcus faecalis TX1342, a genome-scale metabolic model of Enterococcus faecalis TX1342, version 2.01: 156 reactions and 22 genes (part 2 of 2).

- Glycerol 3-phosphate + proton + fa1coa,Iso-C14:0 CoA Isotetradecanoyl-CoA -> 1-isotetradecanoyl-sn-glycerol 3-phosphate (12-methyl-tridecanoyl, iso-C14) + Coenzyme A in the cytosol. isotetradecanoyl-glycerol-3-phosphate O-acyltransferase (EC 2.3.1.15), encoded by HMPREF9518_RS08450 and unknown gene.
- 1-isotetradecanoyl-sn-glycerol 3-phosphate (12-methyl-tridecanoyl, iso-C14) + fa1coa,Iso-C14:0 CoA Isotetradecanoyl-CoA -> Coenzyme A + proton + 1,2-diisotetradecanoyl-sn-glycerol 3-phosphate (12-methyl-tridecanoyl, iso-C14) in the cytosol. isotetradecanoyl-1-acylglycerol-3-phosphate O-acyltransferase (EC 2.3.1.51), encoded by HMPREF9518_RS11780.
- CTP + proton + 1,2-diisotetradecanoyl-sn-glycerol 3-phosphate (12-methyl-tridecanoyl, iso-C14) -> CDP-1,2-diisotetradecanoylglycerol (12-methyl-tridecanoyl, iso-C14) + Diphosphate in the cytosol. isotetradecanoyl-phosphatidate cytidylyltransferase (EC 2.7.7.41), encoded by HMPREF9518_RS12520.
- CDP-1,2-diisotetradecanoylglycerol (12-methyl-tridecanoyl, iso-C14) + Glycerol 3-phosphate -> CMP + proton + Phosphatidylglycerophosphate (12-methyltridecanoyl, iso-C14) in the cytosol. isotetradecanoyl-CDPdiacylglycerolsn-glycerol-3-phosphate 3-phosphatidyltransferase (EC 2.7.8.5), encoded by HMPREF9518_RS08285.
- Glycerol 3-phosphate + proton + fa3coa,Iso-C15:0 CoA Isopentadecanoyl-CoA -> 1-isopentadecanoyl-sn-glycerol 3-phosphate (13-methyl-tetradecanoyl, iso-C15) + Coenzyme A in the cytosol. isopentadecanoyl-glycerol-3-phosphate O-acyltransferase (EC 2.3.1.15), encoded by unknown gene and HMPREF9518_RS08450.
- 1-isopentadecanoyl-sn-glycerol 3-phosphate (13-methyl-tetradecanoyl, iso-C15) + fa3coa,Iso-C15:0 CoA Isopentadecanoyl-CoA -> Coenzyme A + proton + 1,2-diisopentadecanoyl-sn-glycerol 3-phosphate (13-methyl-tetradecanoyl, iso-C15) in the cytosol. isopentadecanoyl-1-acylglycerol-3-phosphate O-acyltransferase (EC 2.3.1.51), encoded by HMPREF9518_RS11780.
- CTP + proton + 1,2-diisopentadecanoyl-sn-glycerol 3-phosphate (13-methyl-tetradecanoyl, iso-C15) -> CDP-1,2-diisopentadecanoylglycerol (13-methyl-tetradecanoyl, iso-C15) + Diphosphate in the cytosol. isopentadecanoyl-phosphatidate cytidylyltransferase (EC 2.7.7.41), encoded by HMPREF9518_RS12520.
- CDP-1,2-diisopentadecanoylglycerol (13-methyl-tetradecanoyl, iso-C15) + Glycerol 3-phosphate -> CMP + proton + Phosphatidylglycerophosphate (13-methyltetradecanoyl, iso-C15) in the cytosol. isopentadecanoyl-CDPdiacylglycerolsn-glycerol-3-phosphate 3-phosphatidyltransferase (EC 2.7.8.5), encoded by HMPREF9518_RS08285.
- Glycerol 3-phosphate + proton + fa6coa,Iso-C16:0 CoA Isohexadecanoyl-CoA -> 1-isohexadecanoyl-sn-glycerol 3-phosphate (14-methyl-pentadecanoyl, iso-C16) + Coenzyme A in the cytosol. isohexadecanoyl-glycerol-3-phosphate O-acyltransferase (EC 2.3.1.15), encoded by HMPREF9518_RS08450 and unknown gene.
- 1-isohexadecanoyl-sn-glycerol 3-phosphate (14-methyl-pentadecanoyl, iso-C16) + fa6coa,Iso-C16:0 CoA Isohexadecanoyl-CoA -> Coenzyme A + proton + 1,2-diisohexadecanoyl-sn-glycerol 3-phosphate (14-methyl-pentadecanoyl, iso-C16) in the cytosol. isohexadecanoyl-1-acylglycerol-3-phosphate O-acyltransferase (EC 2.3.1.51), encoded by HMPREF9518_RS11780.
- CTP + proton + 1,2-diisohexadecanoyl-sn-glycerol 3-phosphate (14-methyl-pentadecanoyl, iso-C16) -> CDP-1,2-diisohexadecanoylglycerol (14-methyl-pentadecanoyl, iso-C16) + Diphosphate in the cytosol. isohexadecanoyl-phosphatidate cytidylyltransferase (EC 2.7.7.41), encoded by HMPREF9518_RS12520.
- CDP-1,2-diisohexadecanoylglycerol (14-methyl-pentadecanoyl, iso-C16) + Glycerol 3-phosphate -> CMP + proton + Phosphatidylglycerophosphate (14-methylpentadecanoyl, iso-C16) in the cytosol. isohexadecanoyl-CDPdiacylglycerolsn-glycerol-3-phosphate 3-phosphatidyltransferase (EC 2.7.8.5), encoded by HMPREF9518_RS08285.
- Glycerol 3-phosphate + fa11coa, Iso-C17:0 CoA Isoheptadecanoyl-CoA -> 1-isoheptadecanoyl-sn-glycerol 3-phosphate (15-methyl-hexadecanoyl, iso-C17) + Coenzyme A in the cytosol. isoheptadecanoyl-glycerol-3-phosphate O-acyltransferase (EC 2.3.1.15), encoded by HMPREF9518_RS08450 and unknown gene.
- 1-isoheptadecanoyl-sn-glycerol 3-phosphate (15-methyl-hexadecanoyl, iso-C17) + fa11coa, Iso-C17:0 CoA Isoheptadecanoyl-CoA -> Coenzyme A + 1,2-diisoheptadecanoyl-sn-glycerol 3-phosphate (15-methyl-hexadecanoyl, iso-C17) in the cytosol. isoheptadecanoyl-1-acylglycerol-3-phosphate O-acyltransferase (EC 2.3.1.51), encoded by HMPREF9518_RS11780.
- CTP + proton + 1,2-diisoheptadecanoyl-sn-glycerol 3-phosphate (15-methyl-hexadecanoyl, iso-C17) -> CDP-1,2-diisoheptadecanoylglycerol (15-methyl-hexadecanoyl, iso-C17) + Diphosphate in the cytosol. isoheptadecanoyl-phosphatidate cytidylyltransferase (EC 2.7.7.41), encoded by HMPREF9518_RS12520.
- CDP-1,2-diisoheptadecanoylglycerol (15-methyl-hexadecanoyl, iso-C17) + Glycerol 3-phosphate -> CMP + proton + Phosphatidylglycerophosphate (15-methyl-hexadecanoyl, iso-C17) in the cytosol. isoheptadecanoyl-CDPdiacylglycerolsn-glycerol-3-phosphate 3-phosphatidyltransferase (EC 2.7.8.5), encoded by HMPREF9518_RS08285.
- Water + Phosphatidylglycerophosphate (15-methyl-hexadecanoyl, iso-C17) -> Phosphatidylglycerol (15-methyl-hexadecanoyl, iso-C17) + hydrogenphosphate in the cytosol. isoheptadecanoyl-Phosphatidylglycerophosphate phosphohydrolase (EC 3.1.3.27), no gene assigned.
- CDP-1,2-diisoheptadecanoylglycerol (15-methyl-hexadecanoyl, iso-C17) + L-serine -> CMP + proton + Phosphatidylserine (15-methyl-hexadecanoyl, iso-C17) in the cytosol. isoheptadecanoyl-CDPdiacylglycerol-serine O-phosphatidyltransferase (EC 2.7.8.8), no gene assigned.
- proton + Phosphatidylserine (15-methyl-hexadecanoyl, iso-C17) -> Carbon dioxide + Phosphatidylethanolamine (15-methyl-hexadecanoyl, iso-C17) in the cytosol. isoheptadecanoyl-phosphatidylserine decarboxylase (EC 4.1.1.65), no gene assigned.
- Water + 1,2-diisoheptadecanoyl-sn-glycerol 3-phosphate (15-methyl-hexadecanoyl, iso-C17) -> 1,2-Diisoheptadecanoyl-sn-glycerol + hydrogenphosphate in the cytosol. isoheptadecanoyl-phosphatidic acid phosphatase (EC 3.1.3.4), no gene assigned.
- 1,2-Diisoheptadecanoyl-sn-glycerol + ATP -> ADP + proton + 1,2-diisoheptadecanoyl-sn-glycerol 3-phosphate (15-methyl-hexadecanoyl, iso-C17) in the cytosol. isoheptadecanoyl-Diacylglycerol kinase (EC 2.7.1.107), encoded by HMPREF9518_RS12895.
- CTP + Glycerol 3-phosphate + proton -> CDPglycerol + Diphosphate in the cytosol. glycerol-3-phosphate cytidylyltransferase (EC 2.7.7.39), encoded by HMPREF9518_RS09345.
- Glycerol 3-phosphate + Nicotinamide adenine dinucleotide <-> Dihydroxyacetone phosphate + proton + Nicotinamide adenine dinucleotide - reduced in the cytosol. Glycerol-3-Phosphate Dehydrogenase (NAD) (EC 1.1.1.94), encoded by HMPREF9518_RS15770.
- Dihydroxyacetone phosphate + Water -> glycerone + hydrogenphosphate in the cytosol. Alkaline Phosphatase (EC 3.1.3.1), encoded by HMPREF9518_RS05010.
- Glycerol 3-phosphate + Nicotinamide adenine dinucleotide phosphate -> Dihydroxyacetone phosphate + proton + Nicotinamide adenine dinucleotide phosphate - reduced in the cytosol. glycerol-3-phosphate dehydrogenase (NADP) (EC 1.1.1.94), encoded by HMPREF9518_RS15770.
- Glycerol 3-phosphate + O2 -> Dihydroxyacetone phosphate + Hydrogen peroxide in the cytosol. glycerol 3 phosphate oxidase (EC 1.1.3.21), encoded by HMPREF9518_RS16515.
- CDP-1,2-dioctadecanoylglycerol + L-serine -> CMP + proton + phosphatidylserine (dioctadecanoyl, n-C18:0) in the cytosol. Phosphatidylserine syntase (n-C18:0) (EC 2.7.8.8), no gene assigned.
- proton + phosphatidylserine (dioctadecanoyl, n-C18:0) -> Carbon dioxide + phosphatidylethanolamine (dioctadecanoyl, n-C18:0) in the cytosol. Phosphatidylserine decarboxylase (n-C18:0) (EC 4.1.1.65), no gene assigned.
- Acetyl-CoA + Water + 2,3,4,5-Tetrahydrodipicolinate <-> N Acetyl L 2 amino 6 oxopimelate + Coenzyme A in the cytosol. apolipoprotein N acyl transferase (EC 2.3.1.-), encoded by HMPREF9518_RS09145.
- 1,2-Diacyl-sn-glycerol (didodecanoyl, n-C12:0) + ATP -> ADP + proton + 1,2-didodecanoyl-sn-glycerol 3-phosphate in the cytosol. diacylglycerol kinase (n-C12:0) (EC 2.7.1.107), encoded by HMPREF9518_RS12895.
- 1,2-Diacyl-sn-glycerol (ditetradecanoyl, n-C14:0) + ATP -> ADP + proton + 1,2-ditetradecanoyl-sn-glycerol 3-phosphate in the cytosol. diacylglycerol kinase (n-C14:0) (EC 2.7.1.107), encoded by HMPREF9518_RS12895.
- 1,2-Diacyl-sn-glycerol (ditetradec-7-enoyl, n-C14:1) + ATP -> ADP + proton + 1,2-ditetradec-7-enoyl-sn-glycerol 3-phosphate in the cytosol. diacylglycerol kinase (n-C14:1) (EC 2.7.1.107), encoded by HMPREF9518_RS12895.
- 1,2-Diacyl-sn-glycerol (dihexadecanoyl, n-C16:0) + ATP -> ADP + proton + 1,2-dihexadecanoyl-sn-glycerol 3-phosphate in the cytosol. diacylglycerol kinase (n-C16:0) (EC 2.7.1.107), encoded by HMPREF9518_RS12895.
- 1,2-Diacyl-sn-glycerol (dihexadec-9-enoyl, n-C16:1) + ATP -> ADP + proton + 1,2-dihexadec-9-enoyl-sn-glycerol 3-phosphate in the cytosol. diacylglycerol kinase (n-C16:1) (EC 2.7.1.107), encoded by HMPREF9518_RS12895.
- 1,2-Diacyl-sn-glycerol (dioctadec-11-enoyl, n-C18:1) + ATP -> ADP + proton + 1,2-dioctadec-11-enoyl-sn-glycerol 3-phosphate in the cytosol. diacylglycerol kinase (n-C18:1) (EC 2.7.1.107), encoded by HMPREF9518_RS12895.
- sn-Glycero-3-phosphocholine + Water -> Choline + Glycerol 3-phosphate + proton in the cytosol. Glycerophosphodiester Phosphodiesterase (Glycerophosphocholine) (EC 3.1.4.2, 3.1.4.46), encoded by HMPREF9518_RS09680 or HMPREF9518_RS05695 or HMPREF9518_RS08970 or HMPREF9518_RS16410.
- 1,2-Dianteisopentadecanoyl-sn-glycerol + ATP -> ADP + proton + 1,2-dianteisopentadecanoyl-sn-glycerol 3-phosphate (12-methyl-tetradecanoyl, anteiso-C15) in the cytosol. anteisopentadecanoyl-Diacylglycerol kinase (EC 2.7.1.107), encoded by HMPREF9518_RS12895.
- 1,2-Diisohexadecanoyl-sn-glycerol + ATP -> ADP + proton + 1,2-diisohexadecanoyl-sn-glycerol 3-phosphate (14-methyl-pentadecanoyl, iso-C16) in the cytosol. isohexadecanoyl-Diacylglycerol kinase (EC 2.7.1.107), encoded by HMPREF9518_RS12895.
- 1,2-Diisopentadecanoyl-sn-glycerol + ATP -> ADP + proton + 1,2-diisopentadecanoyl-sn-glycerol 3-phosphate (13-methyl-tetradecanoyl, iso-C15) in the cytosol. isopentadecanoyl-Diacylglycerol kinase (EC 2.7.1.107), encoded by HMPREF9518_RS12895.
- 1,2-Diisotetradecanoyl-sn-glycerol + ATP -> ADP + proton + 1,2-diisotetradecanoyl-sn-glycerol 3-phosphate (12-methyl-tridecanoyl, iso-C14) in the cytosol. isotetradecanoyl-Diacylglycerol kinase (EC 2.7.1.107), encoded by HMPREF9518_RS12895.
- 1-Acyl-sn-glycero-3-phosphoethanolamine (n-C12:0) + Water -> laurate + sn-Glycero-3-phosphoethanolamine + proton in the cytosol. Lysophospholipase L1 (2-acylglycerophosphoethanolamine, n-C12:0) (EC 3.1.1.5), encoded by HMPREF9518_RS07230.
- sn-Glycero-3-phosphoethanolamine + Water -> Ethanolamine + Glycerol 3-phosphate + proton in the cytosol. Glycerophosphodiester phosphodiesterase (Glycerophosphoethanolamine) (EC 3.1.4.46), encoded by HMPREF9518_RS08970 or HMPREF9518_RS05695 or HMPREF9518_RS09680 or HMPREF9518_RS16410.
- 1-Acyl-sn-glycero-3-phosphoethanolamine (n-C14:0) + Water -> sn-Glycero-3-phosphoethanolamine + proton + tetradecanoate (n-C14:0) in the cytosol. Lysophospholipase L1 (2-acylglycerophosphoethanolamine, n-C14:0) (EC 3.1.1.5), encoded by HMPREF9518_RS07230.
- 1-Acyl-sn-glycero-3-phosphoethanolamine (n-C14:1) + Water -> sn-Glycero-3-phosphoethanolamine + proton + tetradecenoate (n-C14:1) in the cytosol. Lysophospholipase L1 (2-acylglycerophosphoethanolamine, n-C14:1) (EC 3.1.1.5), encoded by HMPREF9518_RS07230.
- 1-Acyl-sn-glycero-3-phosphoethanolamine (n-C16:0) + Water -> sn-Glycero-3-phosphoethanolamine + proton + Hexadecanoate (n-C16:0) in the cytosol. Lysophospholipase L1 (2-acylglycerophosphoethanolamine, n-C16:0) (EC 3.1.1.5), encoded by HMPREF9518_RS07230.
- 1-Acyl-sn-glycero-3-phosphoethanolamine (n-C16:1) + Water -> sn-Glycero-3-phosphoethanolamine + proton + Hexadecenoate (n-C16:1) in the cytosol. Lysophospholipase L1 (2-acylglycerophosphoethanolamine, n-C16:1) (EC 3.1.1.5), encoded by HMPREF9518_RS07230.
- 1-Acyl-sn-glycero-3-phosphoethanolamine (n-C18:0) + Water -> sn-Glycero-3-phosphoethanolamine + proton + octadecanoate (n-C18:0) in the cytosol. Lysophospholipase L1 (2-acylglycerophosphoethanolamine, n-C18:0) (EC 3.1.1.5), encoded by HMPREF9518_RS07230.
- 1-Acyl-sn-glycero-3-phosphoethanolamine (n-C18:1) + Water -> sn-Glycero-3-phosphoethanolamine + proton + octadecenoate (n-C18:1) in the cytosol. Lysophospholipase L1 (2-acylglycerophosphoethanolamine, n-C18:1) (EC 3.1.1.5), encoded by HMPREF9518_RS07230.
- 1-Acyl-sn-glycero-3-phosphoglycerol (n-C12:0) + Water -> laurate + Glycerophosphoglycerol + proton in the cytosol. Lysophospholipase L1 (2-acylglycerophosphoglycerol, n-C12:0) (EC 3.1.1.5), encoded by HMPREF9518_RS07230.
- Glycerophosphoglycerol + Water -> Glycerol 3-phosphate + Glycerol + proton in the cytosol. Glycerophosphodiester phosphodiesterase (Glycerophosphoglycerol) (EC 3.1.4.46), encoded by HMPREF9518_RS08970 or HMPREF9518_RS05695 or HMPREF9518_RS09680 or HMPREF9518_RS16410.
- 1-Acyl-sn-glycero-3-phosphoglycerol (n-C14:0) + Water -> Glycerophosphoglycerol + proton + tetradecanoate (n-C14:0) in the cytosol. Lysophospholipase L1 (2-acylglycerophosphoglycerol, n-C14:0) (EC 3.1.1.5), encoded by HMPREF9518_RS07230.
- 1-Acyl-sn-glycero-3-phosphoglycerol (n-C14:1) + Water -> Glycerophosphoglycerol + proton + tetradecenoate (n-C14:1) in the cytosol. Lysophospholipase L1 (2-acylglycerophosphoglycerol, n-C14:1) (EC 3.1.1.5), encoded by HMPREF9518_RS07230.
- 1-Acyl-sn-glycero-3-phosphoglycerol (n-C16:0) + Water -> Glycerophosphoglycerol + proton + Hexadecanoate (n-C16:0) in the cytosol. Lysophospholipase L1 (2-acylglycerophosphoglycerol, n-C16:0) (EC 3.1.1.5), encoded by HMPREF9518_RS07230.
- 1-Acyl-sn-glycero-3-phosphoglycerol (n-C16:1) + Water -> Glycerophosphoglycerol + proton + Hexadecenoate (n-C16:1) in the cytosol. Lysophospholipase L1 (2-acylglycerophosphoglycerol, n-C16:1) (EC 3.1.1.5), encoded by HMPREF9518_RS07230.
- 1-Acyl-sn-glycero-3-phosphoglycerol (n-C18:0) + Water -> Glycerophosphoglycerol + proton + octadecanoate (n-C18:0) in the cytosol. Lysophospholipase L1 (2-acylglycerophosphoglycerol, n-C18:0) (EC 3.1.1.5), encoded by HMPREF9518_RS07230.
- 1-Acyl-sn-glycero-3-phosphoglycerol (n-C18:1) + Water -> Glycerophosphoglycerol + proton + octadecenoate (n-C18:1) in the cytosol. Lysophospholipase L1 (2-acylglycerophosphoglycerol, n-C18:1) (EC 3.1.1.5), encoded by HMPREF9518_RS07230.
- 2-dodecanoyl-sn-glycerol 3-phosphate + Water -> laurate + Glycerol 3-phosphate + 2 proton in the cytosol. Lysophospholipase L2 (2-acylglycerophosphotidate, n-C12:0) (EC 3.1.1.5), encoded by HMPREF9518_RS07230.
- 2-tetradecanoyl-sn-glycerol 3-phosphate + Water -> Glycerol 3-phosphate + 2 proton + tetradecanoate (n-C14:0) in the cytosol. Lysophospholipase L2 (2-acylglycerophosphotidate, n-C14:0) (EC 3.1.1.5), encoded by HMPREF9518_RS07230.
- 2-tetradec-7-enoyl-sn-glycerol 3-phosphate + Water -> Glycerol 3-phosphate + 2 proton + tetradecenoate (n-C14:1) in the cytosol. Lysophospholipase L2 (2-acylglycerophosphotidate, n-C14:1) (EC 3.1.1.5), encoded by HMPREF9518_RS07230.
- 2-hexadecanoyl-sn-glycerol 3-phosphate + Water -> Glycerol 3-phosphate + 2 proton + Hexadecanoate (n-C16:0) in the cytosol. Lysophospholipase L2 (2-acylglycerophosphotidate, n-C16:0) (EC 3.1.1.5), encoded by HMPREF9518_RS07230.
- 2-hexadec-9-enoyl-sn-glycerol 3-phosphate + Water -> Glycerol 3-phosphate + 2 proton + Hexadecenoate (n-C16:1) in the cytosol. Lysophospholipase L2 (2-acylglycerophosphotidate, n-C16:1) (EC 3.1.1.5), encoded by HMPREF9518_RS07230.
- 2-octadecanoyl-sn-glycerol 3-phosphate + Water -> Glycerol 3-phosphate + 2 proton + octadecanoate (n-C18:0) in the cytosol. Lysophospholipase L2 (2-acylglycerophosphotidate, n-C18:0) (EC 3.1.1.5), encoded by HMPREF9518_RS07230.
- 2-octadec-11-enoyl-sn-glycerol 3-phosphate + Water -> Glycerol 3-phosphate + 2 proton + octadecenoate (n-C18:1) in the cytosol. Lysophospholipase L2 (2-acylglycerophosphotidate, n-C18:1) (EC 3.1.1.5), encoded by HMPREF9518_RS07230.
- 2-Acyl-sn-glycero-3-phosphoethanolamine (n-C12:0) + Water -> laurate + sn-Glycero-3-phosphoethanolamine + proton in the cytosol. Lysophospholipase L2 (2-acylglycerophosphoethanolamine, n-C12:0) (EC 3.1.1.5), encoded by HMPREF9518_RS07230.
- 2-Acyl-sn-glycero-3-phosphoethanolamine (n-C14:0) + Water -> sn-Glycero-3-phosphoethanolamine + proton + tetradecanoate (n-C14:0) in the cytosol. Lysophospholipase L2 (2-acylglycerophosphoethanolamine, n-C14:0) (EC 3.1.1.5), encoded by HMPREF9518_RS07230.
- 2-Acyl-sn-glycero-3-phosphoethanolamine (n-C14:1) + Water -> sn-Glycero-3-phosphoethanolamine + proton + tetradecenoate (n-C14:1) in the cytosol. Lysophospholipase L2 (2-acylglycerophosphoethanolamine, n-C14:1) (EC 3.1.1.5), encoded by HMPREF9518_RS07230.
- 2-Acyl-sn-glycero-3-phosphoethanolamine (n-C16:0) + Water -> sn-Glycero-3-phosphoethanolamine + proton + Hexadecanoate (n-C16:0) in the cytosol. Lysophospholipase L2 (2-acylglycerophosphoethanolamine, n-C16:0) (EC 3.1.1.5), encoded by HMPREF9518_RS07230.
- 2-Acyl-sn-glycero-3-phosphoethanolamine (n-C16:1) + Water -> sn-Glycero-3-phosphoethanolamine + proton + Hexadecenoate (n-C16:1) in the cytosol. Lysophospholipase L2 (2-acylglycerophosphoethanolamine, n-C16:1) (EC 3.1.1.5), encoded by HMPREF9518_RS07230.
- 2-Acyl-sn-glycero-3-phosphoethanolamine (n-C18:0) + Water -> sn-Glycero-3-phosphoethanolamine + proton + octadecanoate (n-C18:0) in the cytosol. Lysophospholipase L2 (2-acylglycerophosphoethanolamine, n-C18:0) (EC 3.1.1.5), encoded by HMPREF9518_RS07230.
- 2-Acyl-sn-glycero-3-phosphoethanolamine (n-C18:1) + Water -> sn-Glycero-3-phosphoethanolamine + proton + octadecenoate (n-C18:1) in the cytosol. Lysophospholipase L2 (2-acylglycerophosphoethanolamine, n-C18:1) (EC 3.1.1.5), encoded by HMPREF9518_RS07230.
- 2-Acyl-sn-glycero-3-phosphoglycerol (n-C12:0) + Water -> laurate + Glycerophosphoglycerol + proton in the cytosol. Lysophospholipase L2 (2-acylglycerophosphoglycerol, n-C12:0) (EC 3.1.1.5), encoded by HMPREF9518_RS07230.
- 2-Acyl-sn-glycero-3-phosphoglycerol (n-C14:0) + Water -> Glycerophosphoglycerol + proton + tetradecanoate (n-C14:0) in the cytosol. Lysophospholipase L2 (2-acylglycerophosphoglycerol, n-C14:0) (EC 3.1.1.5), encoded by HMPREF9518_RS07230.
- 2-Acyl-sn-glycero-3-phosphoglycerol (n-C14:1) + Water -> Glycerophosphoglycerol + proton + tetradecenoate (n-C14:1) in the cytosol. Lysophospholipase L2 (2-acylglycerophosphoglycerol, n-C14:1) (EC 3.1.1.5), encoded by HMPREF9518_RS07230.
- 2-Acyl-sn-glycero-3-phosphoglycerol (n-C16:0) + Water -> Glycerophosphoglycerol + proton + Hexadecanoate (n-C16:0) in the cytosol. Lysophospholipase L2 (2-acylglycerophosphoglycerol, n-C16:0) (EC 3.1.1.5), encoded by HMPREF9518_RS07230.
- 2-Acyl-sn-glycero-3-phosphoglycerol (n-C16:1) + Water -> Glycerophosphoglycerol + proton + Hexadecenoate (n-C16:1) in the cytosol. Lysophospholipase L2 (2-acylglycerophosphoglycerol, n-C16:1) (EC 3.1.1.5), encoded by HMPREF9518_RS07230.
- 2-Acyl-sn-glycero-3-phosphoglycerol (n-C18:0) + Water -> Glycerophosphoglycerol + proton + octadecanoate (n-C18:0) in the cytosol. Lysophospholipase L2 (2-acylglycerophosphoglycerol, n-C18:0) (EC 3.1.1.5), encoded by HMPREF9518_RS07230.
- 2-Acyl-sn-glycero-3-phosphoglycerol (n-C18:1) + Water -> Glycerophosphoglycerol + proton + octadecenoate (n-C18:1) in the cytosol. Lysophospholipase L2 (2-acylglycerophosphoglycerol, n-C18:1) (EC 3.1.1.5), encoded by HMPREF9518_RS07230.

Subsystem: Glycerophospholipid metabolism